Histidine metabolism in Homo sapiens
Subsystem of blankName (saracardoso/Metabolic_Models), a genome-scale metabolic model of Homo sapiens. It holds 15 reactions and 45 genes.

reaction | equation | compartment | EC | gene rule | PMID
MAR04658 | 5-formiminotetrahydrofolate + glutamate => H+ + N-formimino-L-glutamate + THF | cytosol | 2.1.2.5 | FTCD | 10773664, 13672973, 14697341, 15272307, 7050870, 9677387 Closed in the default model.
Formation of homocarnosine | 4-aminobutyrate + ATP + histidine => AMP + H+ + homocarnosine + PPi | cytosol | 6.3.2.11 | CARNS1 | 448355, 487087
Hydrolysis of homocarnosine | H2O + homocarnosine => 4-aminobutyrate + histidine | cytosol | 3.4.13.18, 3.4.13.20 | CNDP2 or CNDP1 | 2334521, 4026801
MAR04428 | H+ + histidine => CO2 + histamine | cytosol | 4.1.1.22, 4.1.1.28 | DDC or HDC | 11513473, 6778871 Closed in the default model.
MAR04429 | histamine + SAM => H+ + N-methylhistamine + SAH | cytosol | 2.1.1.8 | HNMT | -
MAR04430 | H2O + N-methylhistamine + O2 => H+ + H2O2 + methylimidazole-acetaldehyde + NH3 | cytosol | 1.4.3.4 | AOC1 or MAOB or AOC3 or AOC2 or MAOA | -
MAR04431 | H2O + methylimidazole-acetaldehyde + NAD+ => 2 H+ + methylimidazoleacetic acid + NADH | cytosol | 1.2.1.5 | ALDH3B1 or ALDH3A1 or ALDH3B2 or ALDH1A3 | -
MAR08783 | H2O + histamine + O2 => H+ + H2O2 + imidazole-4-acetaldehyde + NH3 | cytosol | 1.4.3.6, 1.4.3.21, 1.4.3.22 | AOC1 or AOC3 or AOC2 | -
MAR08784 | H2O + imidazole-4-acetaldehyde + NAD+ => 2 H+ + imidazole-4-acetate + NADH | cytosol | 1.2.1.3 | ALDH3A2 or ALDH2 or ALDH1B1 or ALDH9A1 or ALDH7A1 | -
MAR04437 | histidine => H+ + NH3 + urocanate | cytosol | 4.3.1.3 | HAL | 9432011
MAR04712 | H2O + urocanate => 4-imidazolone-5-propanoate | cytosol | 4.2.1.49 | UROC1 | 14702039
MAR04660 | 4-imidazolone-5-propanoate + H2O => H+ + N-formimino-L-glutamate | cytosol | 3.5.2.7 | AMDHD1 | 13739526, 13914653
Formation of Methyl-Histidine | histidine + SAM <=> H+ + SAH + 3-Methylhistidine | cytosol | 2.1.1.- | - | 21962087
MAR05338 | acetyl-CoA + S-[2-carboxy-1-(1H-imidazol-4-yl)ethyl]-L-cysteine => CoA + H+ + N-acetyl-S-[2-carboxy-1-(1H-imidazol-4-yl)ethyl]-L-cysteine | cytosol | 2.3.1.199 | ELOVL5 or ELOVL1 or ELOVL4 or ELOVL3 or ELOVL7 or ELOVL6 or ELOVL2 | 8898873, 11669511 Closed in the default model.
MAR05339 | H2O + N-acetyl-S-[2-carboxy-1-(1H-imidazol-4-yl)ethyl]-L-cysteine => acetate + S-[2-carboxy-1-(1H-imidazol-4-yl)ethyl]-L-cysteine | cytosol | 3.5.1.- | SIRT2 or SIRT6 or ACER3 or SIRT1 or SIRT5 or OARD1 or ACY3 or MACROD1 or NAAA or SIRT3 or NTAQ1 or NTAN1 or MACROD2 or SIRT7 | 11669511, 8898873 Closed in the default model.

Genes: CARNS1, CNDP2, CNDP1, DDC, HDC, HNMT, AOC1, MAOB, AOC3, AOC2, MAOA, ALDH3B1, ALDH3A1, ALDH3B2, ALDH1A3, HAL, FTCD, AMDHD1, UROC1, ELOVL5, ELOVL1, ELOVL4, ELOVL3, ELOVL7, ELOVL6, ELOVL2, SIRT2, SIRT6, ACER3, SIRT1, SIRT5, OARD1, ACY3, MACROD1, NAAA, SIRT3, NTAQ1, NTAN1, MACROD2, SIRT7, ALDH3A2, ALDH2, ALDH1B1, ALDH9A1, ALDH7A1